SRR9275195.asm1 (Gibbons-Lab/2021_microbiome_course_data): ATP-driven transport
Organism: an organism or community that the file does not name
12 reactions and 13 genes.
The model file names no subsystems; reactions are grouped by the subsystem or pathway that their identifiers have in BiGG, VMH, KEGG or MetaCyc, so a group may be only a fragment of its pathway.

reaction | equation | compartment | EC | gene rule | PMID
L-arginine transport via ABC system | L-Arginine [extracellular space] + ATP [cytosol] + H2O [cytosol] → ADP [cytosol] + L-Arginine [cytosol] + H+ [cytosol] + Phosphate [cytosol] | several | 3.6.3.21 | k141_11_41 or k141_20_101 or k141_35_4 or k141_42_20 or (k141_20_101 and k141_35_5) or (k141_20_101 and k141_20_102 and k141_35_5) | -
L-asparagine transport via ABC system | L-Asparagine [extracellular space] + ATP [cytosol] + H2O [cytosol] → ADP [cytosol] + L-Asparagine [cytosol] + H+ [cytosol] + Phosphate [cytosol] | several | - | k141_11_41 or k141_20_101 or k141_35_4 or k141_42_20 | -
Glycine transport via ABC system | ATP [cytosol] + Glycine [extracellular space] + H2O [cytosol] → ADP [cytosol] + Glycine [cytosol] + H+ [cytosol] + Phosphate [cytosol] | several | - | k141_11_41 or k141_20_101 or k141_35_4 or k141_42_20 | -
L-lysine transport via ABC system | ATP [cytosol] + H2O [cytosol] + L-Lysine [extracellular space] → ADP [cytosol] + H+ [cytosol] + L-Lysine [cytosol] + Phosphate [cytosol] | several | 3.6.3.21 | k141_11_41 or k141_11_44 or k141_20_101 or k141_35_4 or k141_42_20 | -
NAabc | ATP [cytosol] + H2O [cytosol] + Sodium [extracellular space] → ADP [cytosol] + H+ [cytosol] + Sodium [cytosol] + Phosphate [cytosol] | several | - | k141_3_47 or k141_51_32 | -
NO3abc | ATP [cytosol] + H2O [cytosol] + Nitrate [extracellular space] → ADP [cytosol] + H+ [cytosol] + Nitrate [cytosol] + Phosphate [cytosol] | several | - | k141_11_68 | -
PHEabc | ATP [cytosol] + H2O [cytosol] + L-Phenylalanine [extracellular space] → ADP [cytosol] + H+ [cytosol] + L-Phenylalanine [cytosol] + Phosphate [cytosol] | several | - | k141_11_41 or k141_20_101 or k141_35_4 or k141_42_20 | -
Raffinose transport via ABC system (import) | ATP [cytosol] + H2O [cytosol] + Raffinose [extracellular space] → ADP [cytosol] + H+ [cytosol] + Phosphate [cytosol] + Raffinose [cytosol] | several | - | k141_10_9 | -
L-serine transport via ABC system | ATP [cytosol] + H2O [cytosol] + L-Serine [extracellular space] → ADP [cytosol] + H+ [cytosol] + Phosphate [cytosol] + L-Serine [cytosol] | several | - | k141_11_41 or k141_20_101 or k141_35_4 or k141_42_20 | -
L-threonine transport via ABC system | ATP [cytosol] + H2O [cytosol] + L-Threonine [extracellular space] → ADP [cytosol] + H+ [cytosol] + Phosphate [cytosol] + L-Threonine [cytosol] | several | - | k141_11_41 or k141_20_101 or k141_35_4 or k141_42_20 or (k141_21_136 and k141_21_137) | -
TRPabc | ATP [cytosol] + H2O [cytosol] + L-Tryptophan [extracellular space] → ADP [cytosol] + H+ [cytosol] + Phosphate [cytosol] + L-Tryptophan [cytosol] | several | - | k141_11_41 or k141_20_101 or k141_35_4 or k141_42_20 | -
TYRabc | ATP [cytosol] + H2O [cytosol] + L-Tyrosine [extracellular space] → ADP [cytosol] + H+ [cytosol] + Phosphate [cytosol] + L-Tyrosine [cytosol] | several | - | k141_11_41 or k141_20_101 or k141_35_4 or k141_42_20 | -

Genes: k141_11_41, k141_20_101, k141_35_4, k141_42_20, k141_35_5, k141_20_102, k141_11_44, k141_3_47, k141_51_32, k141_11_68, k141_10_9, k141_21_136, k141_21_137